One subsystem of Bacillota_E_sp_3 (MetabioinfomicsLab/Sanguineti_2025_code), a genome-scale metabolic model of an organism or community that the file does not name: 3 reactions and 2 genes.

1. oxaloacetate carboxy-lyase (pyruvate-forming), EC 1.1.1.40
   H+ + Oxaloacetate -> CO2 + Pyruvate  (cytosol)
   Genes: mca_mca_bin_173119_contig_171993_5045_6154 or mca_mca_bin_173119_contig_95829_1366_197
   KEGG R00217; MetaNetX MNXR102097

2. D-4-Hydroxy-2-oxoglutarate glyoxylate-lyase, EC 4.1.1.3, 7.2.4.2, 4.1.1.112
   (2R)-2-hydroxy-4-oxopentanedioate <-> Pyruvate + Glyoxalate  (cytosol)
   Genes: mca_mca_bin_173119_contig_171993_5045_6154 or mca_mca_bin_173119_contig_95829_1366_197

3. methyloxaloacetate carboxy-lyase (2-oxobutanoate-forming), EC 4.1.1.3, 7.2.4.2, 4.1.1.112
   H+ + Methyloxaloacetate -> CO2 + 2-Oxobutyrate  (cytosol)
   Genes: mca_mca_bin_173119_contig_171993_5045_6154 or mca_mca_bin_173119_contig_95829_1366_197
   KEGG R00995; MetaNetX MNXR106780

Genes: mca_mca_bin_173119_contig_171993_5045_6154, mca_mca_bin_173119_contig_95829_1366_197

Subsystem: map00660